filtered-Reactions.tbl (DriesClose/Validation-PaRMMoSaHN): dimethyl sulfide biosynthesis from methionine
Organism: an organism or community that the file does not name
4 reactions and 2 genes.

1. L-methionine methanethiol-lyase (deaminating;2-oxobutanoate-forming) (rxn00456_c0), EC 4.4.1.11
   H2O + L-Methionine → NH3 + MTTL + 2-Oxobutyrate  (cytosol)
   Genes: BPNJPA_09045 or BPNJPA_14750
   KEGG R00654; MetaNetX MNXR101474

2. Selenomethionine methanethiol-lyase (deaminating) (rxn03263_c0), EC 4.4.1.11
   H2O + Selenomethionine ⇌ NH3 + 2-Oxobutyrate + Methaneselenol  (cytosol)
   Genes: BPNJPA_09045 or BPNJPA_14750
   KEGG R04770; MetaNetX MNXR109104

3. L-methionine methanethiol-lyase (rxn14359_c0), EC 4.4.1.11
   L-Methionine ⇌ MTTL + 2-Aminobut-2-enoate  (cytosol)
   Genes: BPNJPA_09045 or BPNJPA_14750
   KEGG R08635; MetaNetX MNXR112155

4. 2-Aminobut-2-enoate aminohydrolase (spontaneous) (rxn14167_c0), EC 4.4.1.2
   H2O + 2-Aminobut-2-enoate → NH3 + 2-Oxobutyrate  (cytosol)
   Genes: BPNJPA_09045 or BPNJPA_14750
   KEGG R08637; MetaNetX MNXR112157

Genes: BPNJPA_09045, BPNJPA_14750